# Cardiolipin Biosynthesis CL(15:1(9Z)/15:1(11Z)/15:1(9Z)/15:1(9Z)) (PW012113)

Organism: Saccharomyces cerevisiae S288C
Source: YMDB

## Reactions of these enzymes among the pathway's metabolites
1. PA(15:1(9Z)/15:1(11Z)) + Hydrogen Ion + Cytidine triphosphate => Pyrophosphate + CDP-DG(15:1(9Z)/15:1(11Z)); enzyme: Phosphatidate cytidylyltransferase (CDS1), Phosphatidate cytidylyltransferase, mitochondrial (TAM41)
2. CDP-DG(15:1(9Z)/15:1(11Z)) + Glycerol 3-phosphate => PGP(15:1(9Z)/15:1(11Z)) + Hydrogen Ion + Cytidine monophosphate; enzyme: CDP-diacylglycerol--glycerol-3-phosphate 3-phosphatidyltransferase (PGS1)
3. PGP(15:1(9Z)/15:1(11Z)) + Water => Phosphate + PG(15:1(9Z)/15:1(11Z)); enzyme: Phosphatidylglycerophosphatase GEP4, mitochondrial (GEP4)
4. PG(15:1(9Z)/15:1(11Z)) + CDP-DG(15:1(9Z)/15:1(9Z)) => Cytidine monophosphate + Hydrogen Ion + CL(15:1(9Z)/15:1(11Z)/15:1(9Z)/15:1(9Z)); enzyme: Cardiolipin synthase (CRD1)
5. CL(15:1(9Z)/15:1(11Z)/15:1(9Z)/15:1(9Z)) => 1-MLCL(0:0/16:0/16:0/16:0); enzyme: Cld1p (N1P9W4)
6. 2-MLCL(16:0/16:0/16:0/0:0) => CL(15:1(9Z)/15:1(11Z)/15:1(9Z)/15:1(9Z)); enzyme: Taz1p (N1NWI7)

## Proteins
Probable 1-acyl-sn-glycerol-3-phosphate acyltransferase (SLC1, YDL052C, P33333); Glycerol-3-phosphate O-acyltransferase 1 (GPT1, YBL011W, P32784); Glycerol-3-phosphate O-acyltransferase 2 (GPT2, YKR067W, P36148); Lysophospholipid acyltransferase (ALE1, YOR175C, Q08548); CDP-diacylglycerol--glycerol-3-phosphate 3-phosphatidyltransferase (PGS1, YCL004W, P25578); Phosphatidate cytidylyltransferase (CDS1, YBR029C, P38221); Cardiolipin synthase (CRD1, YDL142C, Q07560); Lipase 5 (TGL5, YOR081C, Q12043); Lipase 4 (TGL4, YKR089C, P36165); Phosphatidylglycerophosphatase GEP4, mitochondrial (GEP4, YHR100C, P38812); Taz1p (N1NWI7); Cld1p (N1P9W4); Mitochondrial distribution and morphology protein 35 (MDM35, YKL053C-A, O60200); Mitochondrial distribution and morphology protein 10 (MDM10, YAL010C, P18409); Maintenance of mitochondrial morphology protein 1 (MMM1, YLL006W, P41800); Mitochondrial distribution and morphology protein 34 (MDM34, YGL219C, P53083); Phosphatidate cytidylyltransferase, mitochondrial (TAM41, YGR046W, P53230); Protein UPS1, mitochondrial (UPS1, YLR193C, Q05776); Lysophosphatidic acid:oleoyl-CoA acyltransferase 1 (LOA1, YPR139C, Q06508); Mitochondrial distribution and morphology protein 12 (MDM12, YOL009C, Q92328)

## Metabolites
Coenzyme A; Glycerol 3-phosphate; Pyrophosphate; LPA(16:0/0:0); Cytidine triphosphate; Palmityl-CoA; Dihydroxyacetone phosphate; Cytidine monophosphate; NADPH; NADP; hexadec-2-enoyl-CoA; palmitoyl-CoA; hydron; water; phosphate; PA(16:0/16:1(9Z)); CL(15:1(9Z)/15:1(11Z)/15:1(9Z)/15:1(9Z)); 1-MLCL(0:0/16:0/16:0/16:0); 2-MLCL(16:0/16:0/16:0/0:0); CDP-DG(15:1(9Z)/15:1(11Z)); CDP-DG(15:1(9Z)/15:1(9Z)); PA(15:1(9Z)/15:1(11Z)); PGP(15:1(9Z)/15:1(11Z)); PG(15:1(9Z)/15:1(11Z)); Glycerone phosphate